Aromatic Acid Breakdown in Escherichia coli O104 H4 str 2011C 3493
Subsystem of EMBL GEMs Escherichia coli O104 H4 str 2011C 3493, a genome-scale metabolic model of Escherichia coli O104 H4 str 2011C 3493. It holds 3 reactions and 12 genes.
The model file names no subsystems; reactions are grouped by the subsystem or pathway that their identifiers have in BiGG, VMH, KEGG or MetaCyc, so a group may be only a fragment of its pathway.

- H+ [periplasm] + 3 Hydroxyphenylacetic acid [periplasm] → H+ [cytosol] + 3 Hydroxyphenylacetic acid [cytosol]. HPA permease, encoded by YP_006778493.1.
- H+ + NADH + O2 + 3 Hydroxyphenylacetic acid → H2O + NAD+ + 3-4-Dihydroxyphenylacetate in the cytosol. HPA monooxygenase (EC 1.14.14.9), encoded by YP_006778490.1 and YP_006778491.1.
- Phenylacetic acid [extracellular space] ⇌ Phenylacetic acid [periplasm]. Phenylacetic acid transport via outer membrane porin, encoded by YP_006778379.1 or YP_006779114.1 or YP_006779316.1 or YP_006779404.1 or YP_006779648.1 or YP_006780013.1 or YP_006780206.1 or YP_006780577.1 or YP_006780718.1.

Genes: YP_006778493.1, YP_006778490.1, YP_006778491.1, YP_006778379.1, YP_006779114.1, YP_006779316.1, YP_006779404.1, YP_006779648.1, YP_006780013.1, YP_006780206.1, YP_006780577.1, YP_006780718.1